One subsystem of Lactobacillus rhamnosus strain Lrh28 (Tjmoutinho/Lactobacillus), a genome-scale metabolic model of Lacticaseibacillus rhamnosus: 3 reactions and 3 genes.
The model file names no subsystems; reactions are grouped by the subsystem or pathway that their identifiers have in BiGG, VMH, KEGG or MetaCyc, so a group may be only a fragment of its pathway.

1. trans-3-Chloro-2-propene-1-ol:NAD+ oxidoreductase, EC 1.1.1.1
   NAD + trans-3-Chloro-2-propene-1-ol ⇌ NADH + H+ + 3-Chloroallyl aldehyde  (cytosol)
   Genes: 47715_._158_._peg_._2145 or 47715_._158_._peg_._55

2. cis-3-Chloro-2-propene-1-ol:NAD+ oxidoreductase, EC 1.1.1.1
   NAD + cis-3-Chloro-2-propene-1-ol ⇌ NADH + H+ + cis-3-Chloroallyl aldehyde  (cytosol)
   Genes: 47715_._158_._peg_._2145 or 47715_._158_._peg_._55

3. dichloromethane chloride-lyase (adding H2O; chloride-hydrolysing; formaldehyde-forming), EC 4.5.1.3
   H2O + Dichloromethane ⇌ Formaldehyde + 2 H+ + 2 Cl-  (cytosol)
   Genes: 47715_._158_._peg_._2212

Subsystem: Chloroalkane and chloroalkene degradation